One subsystem of Path2Models BMID000000141377, a genome-scale metabolic model of Streptococcus suis (strain 98HAH33): 2 reactions and 3 genes.
The model assigns no subsystems; reactions are grouped by the KEGG pathway of their KEGG reaction, so a group may be only a fragment of its pathway. Arrows are two-way because the pipeline did not curate directions.

- AMP + a [lipoyl-carrier protein] N6-lipoyl-L-lysine <=> lipoyl-AMP(1-) + apoprotein in the intracellular. R07771 (EC 2.7.7.63), encoded by SSU98_1835.
- H(+) + lipoate + ATP <=> diphosphate(3-) + lipoyl-AMP(1-) in the intracellular. ATP:lipoate adenylyltransferase (EC 2.7.7.63), encoded by SSU98_1835 or MetaCyc_GI2E_331_MONOMER or MetaCyc_GI2E_1891_MONOMER.

Subsystem: Lipoic acid metabolism